One subsystem of RBA model of The Consensus Genome-Scale Metabolic Model of Yeast (SchubertP/DeleteriousGenes), a genome-scale metabolic model of Saccharomyces cerevisiae S288C: 19 reactions and 15 genes.

1. 3,4-dihydroxy-2-butanone-4-phosphate synthase, EC 4.1.99.12
   D-ribulose 5-phosphate => 2-hydroxy-3-oxobutyl phosphate + formate + H+ + fwd efficiency DB4PS_enzyme  (cytoplasm)
   Genes: RIB3
   Evidence: PMID 12595523

2. riboflavin synthase, EC 2.5.1.78
   5-amino-6-(D-ribitylamino)uracil + 2-hydroxy-3-oxobutyl phosphate => 6,7-dimethyl-8-(1-D-ribityl)lumazine + 2 H2O + phosphate + fwd efficiency RBFSa_enzyme  (cytoplasm)
   Genes: RIB4

3. riboflavin synthase, EC 2.5.1.9
   2 6,7-dimethyl-8-(1-D-ribityl)lumazine => 5-amino-6-(D-ribitylamino)uracil + riboflavin + fwd efficiency RBFSb_enzyme  (cytoplasm)
   Genes: RIB5

4. riboflavin kinase, EC 2.7.1.26
   ATP + riboflavin => ADP + FMN + H+ + fwd efficiency RBFK_enzyme  (cytoplasm)
   Genes: FMN1

5. riboflavin-5-phosphate phosphohydrolase, EC 3.1.3.2
   FMN + H2O + rev efficiency ACP1_FMN_enzyme => phosphate + riboflavin + fwd efficiency ACP1_FMN_enzyme  (cytoplasm)
   Genes: DIA3

6. FMN adenylyltransferase, EC 2.7.7.2
   ATP + FMN + H+ => diphosphate + FAD + fwd efficiency FMNAT_enzyme  (cytoplasm)
   Genes: FAD1

7. FMN reductase, EC 1.5.1.39
   FMN + H+ + NADH => FMNH2 + NAD + fwd efficiency FMNRx_enzyme  (cytoplasm)
   Genes: LOT6
   Evidence: PMID 15184374

8. FMN reductase, EC 1.5.1.39
   FMN + H+ + NADPH => FMNH2 + NADP(+) + fwd efficiency FMNRx2_enzyme  (cytoplasm)
   Genes: LOT6
   Evidence: PMID 15184374

9. GTP cyclohydrolase II, EC 3.5.4.25
   GTP + 3 H2O => 2,5-diamino-4-hydroxy-6-(5-phosphoribosylamino)pyrimidine + diphosphate + formate + 2 H+ + fwd efficiency GTPCII2_enzyme  (cytoplasm)
   Genes: RIB1

10. 2,5-diamino-6-ribosylamino-4(3H)-pyrimidinone 5'-phosphate reductase (NADPH), EC 1.1.1.302
   2,5-diamino-4-hydroxy-6-(5-phosphoribosylamino)pyrimidine + H+ + NADPH => 2,5-diamino-6-(5-phosphono)ribitylamino-4(3H)-pyrimidinone + NADP(+) + fwd efficiency r_0015_enzyme  (cytoplasm)
   Genes: RIB7
   Evidence: PMID 9068650

11. 2,5-diamino-6-ribitylamino-4(3H)-pyrimidinone 5'-phosphate deaminase, EC 3.5.4.26, 5.4.99.28
   2,5-diamino-6-(5-phosphono)ribitylamino-4(3H)-pyrimidinone + H+ + H2O => 5-amino-6-(5-phosphoribitylamino)uracil + ammonium + fwd efficiency DRTPPD_enzyme  (cytoplasm)
   Genes: RIB2
   Evidence: PMID 9068650

12. pyrimidine phosphatase, EC 3.1.3.-, 3.1.3.104
   5-amino-6-(5-phosphoribitylamino)uracil + H2O => 5-amino-6-(D-ribitylamino)uracil + phosphate  (cytoplasm)

13. riboflavin kinase, EC 2.7.1.26
   ATP [mitochondrion] + riboflavin [mitochondrion] => ADP [mitochondrion] + FMN [mitochondrion] + H+ [mitochondrion] + fwd efficiency RBFKm_enzyme [cytoplasm]
   Genes: FMN1

14. FMN adenylyltransferase, EC 2.7.7.2
   ATP [mitochondrion] + FMN [mitochondrion] + H+ [mitochondrion] => diphosphate [mitochondrion] + FAD [mitochondrion] + fwd efficiency FMNATm_enzyme [cytoplasm]
   Genes: FAD1

15. flavin prenyltransferase, EC 2.5.1.129
   dimethylallyl phosphate [mitochondrion] + FMNH2 [mitochondrion] + rev efficiency r_4754_enzyme [cytoplasm] <=> phosphate [mitochondrion] + prenylated FMNH2 [mitochondrion] + fwd efficiency r_4754_enzyme [cytoplasm]
   Genes: PAD1

16. acid phosphatase (secreted) (iso1), EC 3.1.3.2
   FMN [extracellular] + H2O [extracellular] => phosphate [extracellular] + riboflavin [extracellular] + fwd efficiency ACP1e_iso1_enzyme [cytoplasm]
   Genes: PHO11
   Evidence: PMID 13405892

17. acid phosphatase (secreted) (iso2), EC 3.1.3.2
   FMN [extracellular] + H2O [extracellular] => phosphate [extracellular] + riboflavin [extracellular] + fwd efficiency ACP1e_iso2_enzyme [cytoplasm]
   Genes: PHO3
   Evidence: PMID 13405892

18. acid phosphatase (secreted) (iso3), EC 3.1.3.2
   FMN [extracellular] + H2O [extracellular] => phosphate [extracellular] + riboflavin [extracellular] + fwd efficiency ACP1e_iso3_enzyme [cytoplasm]
   Genes: PHO5
   Evidence: PMID 13405892

19. acid phosphatase (secreted) (iso4), EC 3.1.3.2
   FMN [extracellular] + H2O [extracellular] => phosphate [extracellular] + riboflavin [extracellular] + fwd efficiency ACP1e_iso4_enzyme [cytoplasm]
   Genes: PHO12
   Evidence: PMID 13405892

Genes: DIA3, RIB3, RIB2, FAD1, LOT6, RIB1, FMN1, RIB4, RIB5, RIB7, PAD1, PHO11, PHO3, PHO5, PHO12

Subsystem: Riboflavin metabolism